# Cardiolipin Biosynthesis CL(22:5(7Z,10Z,13Z,16Z,19Z)/18:2(9Z,12Z)/22:5(7Z,10Z,13Z,16Z,19Z)/18:2(9Z,12Z)) (SMP0095573, PW096594)

Organism: Rattus norvegicus
Category: Metabolic

## Summary
Cardiolipin (CL) is an important component of the inner mitochondrial membrane where it constitutes about 20% of the total lipid composition. It is essential for the optimal function of numerous enzymes that are involved in mitochondrial energy metabolism (Wikipedia). Cardiolipin biosynthesis occurs mainly in the mitochondria, but there also exists an alternative synthesis route for CDP-diacylglycerol that takes place in the endoplasmic reticulum. This second route may supplement this pathway. All membrane-localized enzymes are coloured dark green in the image. First, dihydroxyacetone phosphate (or glycerone phosphate) from glycolysis is used by the cytosolic enzyme glycerol-3-phosphate dehydrogenase [NAD(+)] to synthesize sn-glycerol 3-phosphate. Second, the mitochondrial outer membrane enzyme glycerol-3-phosphate acyltransferase esterifies an acyl-group to the sn-1 position of sn-glycerol 3-phosphate to form 1-acyl-sn-glycerol 3-phosphate (lysophosphatidic acid or LPA). Third, the enzyme 1-acyl-sn-glycerol-3-phosphate acyltransferase converts LPA into phosphatidic acid (PA or 1,2-diacyl-sn-glycerol 3-phosphate) by esterifying an acyl-group to the sn-2 position of the glycerol backbone. PA is then transferred to the inner mitochondrial membrane to continue cardiolipin synthesis. Fourth, magnesium-dependent phosphatidate cytidylyltransferase catalyzes the conversion of PA into CDP-diacylglycerol. Fifth, CDP-diacylglycerol--glycerol-3-phosphate 3-phosphatidyltransferase synthesizes phosphatidylglycerophosphate (PGP). Sixth, phosphatidylglycerophosphatase and protein-tyrosine phosphatase dephosphorylates PGP to form phosphatidylglycerol (PG). Last, cardiolipin synthase catalyzes the synthesis of cardiolipin by transferring a phosphatidyl group from a second CDP-diacylglycerol to PG. It requires a divalent metal cation cofactor.

## Proteins
Phosphatidate cytidylyltransferase (Cds2, G3V8W2); Phosphatidylglycerophosphatase and protein-tyrosine phosphatase 1 (Ptpmt1, G3V7B6); CDP-diacylglycerol--glycerol-3-phosphate 3-phosphatidyltransferase (Pgs1, D4A5W8); Cardiolipin synthase (CMP-forming) (Crls1, Q5U2V5); Glycerol-3-phosphate dehydrogenase [NAD(+)] (Gpd1l, D3ZAP9); Glycerol-3-phosphate acyltransferase 2, mitochondrial (Gpat2, D3ZI76); 1-acylglycerol-3-phosphate O-acyltransferase 1

## Metabolites
CDP-DG(22:5(7Z,10Z,13Z,16Z,19Z)/18:2(9Z,12Z)); CL(22:5(7Z,10Z,13Z,16Z,19Z)/18:2(9Z,12Z)/22:5(7Z,10Z,13Z,16Z,19Z)/18:2(9Z,12Z)); Clupanodonoyl-CoA; Coenzyme A; Cytidine monophosphate; Cytidine triphosphate; Dihydroxyacetone phosphate; Glycerol 3-phosphate; Hydrogen Ion; LPA(22:5(7Z,10Z,13Z,16Z,19Z)/0:0); Linoleoyl-CoA; NAD; NADH; PA(22:5(7Z,10Z,13Z,16Z,19Z)/18:2(9Z,12Z)); PG(22:5(7Z,10Z,13Z,16Z,19Z)/18:2(9Z,12Z)); PGP(22:5(7Z,10Z,13Z,16Z,19Z)/18:2(9Z,12Z)); Phosphate; Pyrophosphate; Water

## Steps
1. NADH + Dihydroxyacetone phosphate + Hydrogen Ion => NAD + Glycerol 3-phosphate; catalyst: Glycerol-3-phosphate dehydrogenase [NAD(+)], cytoplasmic (Gpd1l)
2. Clupanodonoyl-CoA + Glycerol 3-phosphate => Coenzyme A + LPA(22:5(7Z,10Z,13Z,16Z,19Z)/0:0); catalyst: Glycerol-3-phosphate acyltransferase 2, mitochondrial (Gpat2)
3. Linoleoyl-CoA + LPA(22:5(7Z,10Z,13Z,16Z,19Z)/0:0) => Coenzyme A + PA(22:5(7Z,10Z,13Z,16Z,19Z)/18:2(9Z,12Z)); catalyst: 1-acylglycerol-3-phosphate O-acyltransferase 1
4. Transport: PA(22:5(7Z,10Z,13Z,16Z,19Z)/18:2(9Z,12Z)) [Mitochondrial Outer Membrane] => PA(22:5(7Z,10Z,13Z,16Z,19Z)/18:2(9Z,12Z)) [Mitochondrial Inner Membrane]
5. PA(22:5(7Z,10Z,13Z,16Z,19Z)/18:2(9Z,12Z)) + Cytidine triphosphate => CDP-DG(22:5(7Z,10Z,13Z,16Z,19Z)/18:2(9Z,12Z)) + Pyrophosphate; catalyst: Phosphatidate cytidylyltransferase (Cds2); EC 2.7.7.41
6. CDP-DG(22:5(7Z,10Z,13Z,16Z,19Z)/18:2(9Z,12Z)) + Glycerol 3-phosphate => Cytidine monophosphate + PGP(22:5(7Z,10Z,13Z,16Z,19Z)/18:2(9Z,12Z)); catalyst: CDP-diacylglycerol--glycerol-3-phosphate 3-phosphatidyltransferase (Pgs1); EC 2.7.8.5
7. Water + PGP(22:5(7Z,10Z,13Z,16Z,19Z)/18:2(9Z,12Z)) => Phosphate + PG(22:5(7Z,10Z,13Z,16Z,19Z)/18:2(9Z,12Z)); catalyst: Phosphatidylglycerophosphatase and protein-tyrosine phosphatase 1 (Ptpmt1)
8. CDP-DG(22:5(7Z,10Z,13Z,16Z,19Z)/18:2(9Z,12Z)) + PG(22:5(7Z,10Z,13Z,16Z,19Z)/18:2(9Z,12Z)) => Cytidine monophosphate + CL(22:5(7Z,10Z,13Z,16Z,19Z)/18:2(9Z,12Z)/22:5(7Z,10Z,13Z,16Z,19Z)/18:2(9Z,12Z)); catalyst: Cardiolipin synthase (CMP-forming) (Crls1)

## Linked pathways
Glycolysis via Dihydroxyacetone phosphate